Pathway: Microbial metabolism in diverse environments - Pseudoalteromonas phenolica (part 1 of 2)
KEGG pathway pphe01120
Organism: Pseudoalteromonas phenolica (Prokaryotes > Bacteria > other Gammaproteobacteria > Pseudoalteromonas)
Projected from a reference pathway through KEGG orthologs, so not all of it need apply to this organism.
Class: Pathway map

Pentose phosphate pathway (Pentose phosphate cycle) (module M00004, complete in this genome)
(1) beta-D-Glucose 6-phosphate <=> D-Glucono-1,5-lactone 6-phosphate. beta-D-Glucose 6-phosphate + NADP+ <=> D-Glucono-1,5-lactone 6-phosphate + NADPH + H+ (R02736, EC 1.1.1.363, 1.1.1.49). Catalysed by glucose-6-phosphate 1-dehydrogenase: PP2015_1292. Alternatively: beta-D-Glucose 6-phosphate + NAD+ <=> D-Glucono-1,5-lactone 6-phosphate + NADH + H+ (R10907, EC 1.1.1.363). Catalysed by glucose-6-phosphate 1-dehydrogenase: PP2015_1292.
(2) D-Glucono-1,5-lactone 6-phosphate <=> 6-Phospho-D-gluconate. D-Glucono-1,5-lactone 6-phosphate + H2O <=> 6-Phospho-D-gluconate (R02035, EC 3.1.1.31). Catalysed by 6-phosphogluconolactonase: PP2015_1293.
(3) 6-Phospho-D-gluconate <=> D-Ribulose 5-phosphate. 6-Phospho-D-gluconate + NADP+ <=> D-Ribulose 5-phosphate + CO2 + NADPH + H+ (R01528, EC 1.1.1.44). Catalysed by 6-phosphogluconate dehydrogenase: PP2015_1662. Alternatively: 6-Phospho-D-gluconate + NAD+ <=> D-Ribulose 5-phosphate + CO2 + NADH + H+ (R10221, EC 1.1.1.343). Catalysed by 6-phosphogluconate dehydrogenase: PP2015_1662.
(4) D-Ribulose 5-phosphate <=> D-Xylulose 5-phosphate (R01529, EC 5.1.3.1). Catalysed by ribulose-phosphate 3-epimerase: PP2015_2992.
(5) From the product of step 3: D-Ribulose 5-phosphate <=> D-Ribose 5-phosphate. D-Ribose 5-phosphate <=> D-Ribulose 5-phosphate (R01056, EC 5.3.1.6). Catalysed by ribose 5-phosphate isomerase A: PP2015_2749.
(6) D-Ribose 5-phosphate + D-Xylulose 5-phosphate <=> Sedoheptulose 7-phosphate + D-Glyceraldehyde 3-phosphate. Sedoheptulose 7-phosphate + D-Glyceraldehyde 3-phosphate <=> D-Ribose 5-phosphate + D-Xylulose 5-phosphate (R01641, EC 2.2.1.1). Catalysed by transketolase: PP2015_2697, PP2015_916, PP2015_917.
(7) Sedoheptulose 7-phosphate + D-Glyceraldehyde 3-phosphate <=> D-Erythrose 4-phosphate + D-Fructose 6-phosphate (R08575, EC 2.2.1.2). Catalysed by transaldolase: PP2015_2709.
(8) D-Erythrose 4-phosphate + D-Xylulose 5-phosphate <=> D-Fructose 6-phosphate + D-Glyceraldehyde 3-phosphate. D-Fructose 6-phosphate + D-Glyceraldehyde 3-phosphate <=> D-Erythrose 4-phosphate + D-Xylulose 5-phosphate (R01067, EC 2.2.1.1). Catalysed by transketolase: PP2015_2697, PP2015_916, PP2015_917.
(9) D-Fructose 6-phosphate <=> alpha-D-Glucose 6-phosphate. alpha-D-Glucose 6-phosphate <=> D-Fructose 6-phosphate (R13199, EC 5.3.1.9). Catalysed by glucose-6-phosphate isomerase: PP2015_1291.
(10) alpha-D-Glucose 6-phosphate <=> beta-D-Glucose 6-phosphate (R02739, EC 5.1.3.15, 5.3.1.9). Catalysed by glucose-6-phosphate 1-epimerase: PP2015_3248; glucose-6-phosphate isomerase: PP2015_1291.

Methylcitrate cycle (module M00982, complete in this genome)
(1) Oxaloacetate + Propanoyl-CoA <=> 2-Methylcitrate. 2-Methylcitrate + CoA <=> Propanoyl-CoA + Oxaloacetate + H2O (R00931, EC 2.3.3.5). Catalysed by 2-methylcitrate synthase: PP2015_3496.
(2) 2-Methylcitrate <=> 2-Methyl-trans-aconitate. 2-Methylcitrate <=> 2-Methyl-trans-aconitate + H2O (R11263, EC 4.2.1.117). Catalysed by 2-methylcitrate dehydratase (2-methyl-trans-aconitate forming): PP2015_3497.
(3) 2-Methyl-trans-aconitate <=> (Z)-But-2-ene-1,2,3-tricarboxylate (R11264, EC 5.3.3.-). Catalysed by 2-methylaconitate isomerase: PP2015_3498.
(4) (Z)-But-2-ene-1,2,3-tricarboxylate <=> (2S,3R)-3-Hydroxybutane-1,2,3-tricarboxylate. (2S,3R)-3-Hydroxybutane-1,2,3-tricarboxylate <=> (Z)-But-2-ene-1,2,3-tricarboxylate + H2O (R04425, EC 4.2.1.99). Catalysed by aconitate hydratase 2 / 2-methylisocitrate dehydratase: PP2015_1706.
(5) (2S,3R)-3-Hydroxybutane-1,2,3-tricarboxylate <=> Succinate. (2S,3R)-3-Hydroxybutane-1,2,3-tricarboxylate <=> Pyruvate + Succinate (R00409, EC 4.1.3.30). Catalysed by isocitrate/methylisocitrate lyase: PP2015_3397; methylisocitrate lyase: PP2015_3495.
(6) Succinate <=> Fumarate. Quinone + Succinate <=> Hydroquinone + Fumarate (R02164, EC 1.3.5.1). Catalysed by succinate dehydrogenase flavoprotein subunit: PP2015_1760; succinate dehydrogenase iron-sulfur subunit: PP2015_1759; succinate dehydrogenase cytochrome b subunit: PP2015_1762, PP2015_671; succinate dehydrogenase membrane anchor subunit: PP2015_1761, PP2015_672.
(7) Fumarate <=> (S)-Malate. (S)-Malate <=> Fumarate + H2O (R01082, EC 4.2.1.2). Catalysed by fumarate hydratase, class I: PP2015_1255; fumarate hydratase, class II: PP2015_1257.
(8) (S)-Malate <=> Oxaloacetate. (S)-Malate + NAD+ <=> Oxaloacetate + NADH + H+ (R00342, EC 1.1.1.37). Catalysed by malate dehydrogenase: PP2015_2765.

Entner-Doudoroff pathway, glucose-6P => glyceraldehyde-3P + pyruvate (module M00008, complete in this genome)
(1) beta-D-Glucose 6-phosphate <=> D-Glucono-1,5-lactone 6-phosphate. Reaction R02736 (PP2015_1292), as in step 1 of module M00004.
(2) D-Glucono-1,5-lactone 6-phosphate <=> 6-Phospho-D-gluconate. Reaction R02035 (PP2015_1293), as in step 2 of module M00004.
(3) 6-Phospho-D-gluconate <=> 2-Dehydro-3-deoxy-6-phospho-D-gluconate. 6-Phospho-D-gluconate <=> 2-Dehydro-3-deoxy-6-phospho-D-gluconate + H2O (R02036, EC 4.2.1.12). Catalysed by phosphogluconate dehydratase: PP2015_1275.
(4) 2-Dehydro-3-deoxy-6-phospho-D-gluconate <=> D-Glyceraldehyde 3-phosphate + Pyruvate (R05605, EC 4.1.2.14). Catalysed by 2-dehydro-3-deoxyphosphogluconate aldolase / (4S)-4-hydroxy-2-oxoglutarate aldolase: PP2015_1276.

Assimilatory sulfate reduction, sulfate => H2S (module M00176, complete in this genome)
(1) Sulfate <=> Adenylyl sulfate. ATP + Sulfate <=> Diphosphate + Adenylyl sulfate (R00529, EC 2.7.7.4). Catalysed by sulfate adenylyltransferase subunit 1: PP2015_184; sulfate adenylyltransferase subunit 2: PP2015_185.
(2) Adenylyl sulfate <=> 3'-Phosphoadenylyl sulfate. ATP + Adenylyl sulfate <=> ADP + 3'-Phosphoadenylyl sulfate (R00509, EC 2.7.1.25). Catalysed by adenylylsulfate kinase: PP2015_182.
(3) 3'-Phosphoadenylyl sulfate <=> Sulfite. Thioredoxin + 3'-Phosphoadenylyl sulfate <=> Thioredoxin disulfide + Sulfite + Adenosine 3',5'-bisphosphate (R02021, EC 1.8.4.8). Catalysed by phosphoadenosine phosphosulfate reductase: PP2015_104.
(4) Sulfite <=> Hydrogen sulfide. Hydrogen sulfide + 3 NADP+ + 3 H2O <=> Sulfite + 3 NADPH + 3 H+ (R00858, EC 1.8.1.2). Catalysed by sulfite reductase (NADPH) flavoprotein alpha-component: PP2015_102, PP2015_3668; sulfite reductase (NADPH) hemoprotein beta-component: PP2015_103.

Phosphate acetyltransferase-acetate kinase pathway, acetyl-CoA => acetate (module M00579, complete in this genome)
(1) Acetyl-CoA <=> Acetyl phosphate. Acetyl-CoA + Orthophosphate <=> CoA + Acetyl phosphate (R00230, EC 2.3.1.8). Catalysed by phosphate acetyltransferase: PP2015_1397.
(2) Acetyl phosphate <=> Acetate. ATP + Acetate <=> ADP + Acetyl phosphate (R00315, EC 2.7.2.1). Catalysed by acetate kinase: PP2015_1398.

Reductive pentose phosphate cycle (Calvin cycle) (module M00165, partly present)
(1) CO2 + D-Ribulose 1,5-bisphosphate <=> 3-Phospho-D-glycerate. Reaction R00024. No gene is listed for this step.
(2) 3-Phospho-D-glycerate <=> 3-Phospho-D-glyceroyl phosphate. ATP + 3-Phospho-D-glycerate <=> ADP + 3-Phospho-D-glyceroyl phosphate (R01512, EC 2.7.2.3). Catalysed by phosphoglycerate kinase: PP2015_539.
(3) 3-Phospho-D-glyceroyl phosphate <=> D-Glyceraldehyde 3-phosphate. D-Glyceraldehyde 3-phosphate + Orthophosphate + NAD+ <=> 3-Phospho-D-glyceroyl phosphate + NADH + H+ (R01061, EC 1.2.1.12). Catalysed by glyceraldehyde 3-phosphate dehydrogenase (phosphorylating): PP2015_1277, PP2015_1879.
(4) D-Glyceraldehyde 3-phosphate <=> Glycerone phosphate (R01015, EC 5.3.1.1). Catalysed by triosephosphate isomerase (TIM): PP2015_1347.
(5) D-Glyceraldehyde 3-phosphate + Glycerone phosphate <=> D-Fructose 1,6-bisphosphate. D-Fructose 1,6-bisphosphate <=> Glycerone phosphate + D-Glyceraldehyde 3-phosphate (R01068, EC 4.1.2.13). Catalysed by fructose-bisphosphate aldolase, class II: PP2015_540.
(6) D-Fructose 1,6-bisphosphate <=> D-Fructose 6-phosphate. D-Fructose 1,6-bisphosphate + H2O <=> D-Fructose 6-phosphate + Orthophosphate (R00762, EC 3.1.3.11). Catalysed by fructose-1,6-bisphosphatase I: PP2015_2947.
(7) D-Fructose 6-phosphate + D-Glyceraldehyde 3-phosphate <=> D-Erythrose 4-phosphate + D-Xylulose 5-phosphate. Reaction R01067 (PP2015_2697, PP2015_916, PP2015_917), as in step 8 of module M00004.
(8) D-Erythrose 4-phosphate + Glycerone phosphate <=> Sedoheptulose 1,7-bisphosphate. Sedoheptulose 1,7-bisphosphate <=> Glycerone phosphate + D-Erythrose 4-phosphate (R01829, EC 4.1.2.13). Catalysed by fructose-bisphosphate aldolase, class II: PP2015_540.
(9) From the product of step 7: D-Erythrose 4-phosphate + D-Fructose 6-phosphate <=> Sedoheptulose 7-phosphate + D-Glyceraldehyde 3-phosphate. Reaction R08575 (PP2015_2709), as in step 7 of module M00004.
(10) From the product of step 8: Sedoheptulose 1,7-bisphosphate <=> Sedoheptulose 7-phosphate. Reaction R01845. No gene is listed for this step.
(11) Sedoheptulose 7-phosphate + D-Glyceraldehyde 3-phosphate <=> D-Ribose 5-phosphate + D-Xylulose 5-phosphate. Reaction R01641 (PP2015_2697, PP2015_916, PP2015_917), as in step 6 of module M00004.
(12) D-Ribose 5-phosphate <=> D-Ribulose 5-phosphate. Reaction R01056 (PP2015_2749), as in step 5 of module M00004.
(13) From the product of step 11: D-Xylulose 5-phosphate <=> D-Ribulose 5-phosphate. Reaction R01529 (PP2015_2992), as in step 4 of module M00004.
(14) D-Ribulose 5-phosphate <=> D-Ribulose 1,5-bisphosphate. ATP + D-Ribulose 5-phosphate <=> ADP + D-Ribulose 1,5-bisphosphate (R01523, EC 2.7.1.19). Catalysed by phosphoribulokinase: PP2015_389.

Reductive citrate cycle (Arnon-Buchanan cycle) (module M00173, partly present)
(1) Acetyl-CoA <=> Pyruvate. Reaction R01196 or R10866. No gene is listed for this step.
(2) Pyruvate <=> Phosphoenolpyruvate. ATP + Pyruvate + H2O <=> AMP + Phosphoenolpyruvate + Orthophosphate (R00199, EC 2.7.9.2). Catalysed by pyruvate, water dikinase: PP2015_4226.
(3) Phosphoenolpyruvate <=> Oxaloacetate. Orthophosphate + Oxaloacetate <=> H2O + Phosphoenolpyruvate + CO2 (R00345, EC 4.1.1.31). Catalysed by phosphoenolpyruvate carboxylase: PP2015_4118.
(4) Oxaloacetate <=> (S)-Malate. Reaction R00342 (PP2015_2765), as in step 8 of module M00982.
(5) (S)-Malate <=> Fumarate. Reaction R01082 (PP2015_1255, PP2015_1257), as in step 7 of module M00982.
(6) Fumarate <=> Succinate. Reaction R02164 (PP2015_1760, PP2015_1759, PP2015_1762, PP2015_671, PP2015_1761, PP2015_672), as in step 6 of module M00982.
(7) Succinate <=> Succinyl-CoA. ATP + Succinate + CoA <=> ADP + Orthophosphate + Succinyl-CoA (R00405, EC 6.2.1.5). Catalysed by succinyl-CoA synthetase alpha subunit: PP2015_1755; succinyl-CoA synthetase beta subunit: PP2015_1756.
(8) Succinyl-CoA <=> 2-Oxoglutarate. Reaction R01197. No gene is listed for this step.
(9) 2-Oxoglutarate <=> Isocitrate. Isocitrate + NADP+ <=> 2-Oxoglutarate + CO2 + NADPH + H+ (R00267, EC 1.1.1.42). Catalysed by isocitrate dehydrogenase: PP2015_1489.
(10) Isocitrate <=> cis-Aconitate. Isocitrate <=> cis-Aconitate + H2O (R01900, EC 4.2.1.3). Catalysed by aconitate hydratase 2 / 2-methylisocitrate dehydratase: PP2015_1706.
(11) cis-Aconitate <=> Citrate. Citrate <=> cis-Aconitate + H2O (R01325, EC 4.2.1.3). Catalysed by aconitate hydratase 2 / 2-methylisocitrate dehydratase: PP2015_1706.
(12) Citrate <=> (3S)-Citryl-CoA. Reaction R01322. No gene is listed for this step.
(13) (3S)-Citryl-CoA <=> Oxaloacetate + Acetyl-CoA. Reaction R00354. No gene is listed for this step.

Formaldehyde assimilation, serine pathway (module M00346, partly present)
(1) Glycine <=> L-Serine. 5,10-Methylenetetrahydrofolate + Glycine + H2O <=> Tetrahydrofolate + L-Serine (R00945, EC 2.1.2.1). Catalysed by glycine hydroxymethyltransferase: PP2015_2687.
(2) L-Serine <=> Hydroxypyruvate. Reaction R00588. No gene is listed for this step.
(3) Hydroxypyruvate <=> D-Glycerate. D-Glycerate + NAD+ <=> Hydroxypyruvate + NADH + H+ (R01388, EC 1.1.1.29, 1.1.1.81). Catalysed by glycerate dehydrogenase: PP2015_2426; glyoxylate/hydroxypyruvate reductase: PP2015_844.
(4) D-Glycerate <=> 2-Phospho-D-glycerate. Reaction R08572. No gene is listed for this step.
(5) 2-Phospho-D-glycerate <=> Phosphoenolpyruvate. 2-Phospho-D-glycerate <=> Phosphoenolpyruvate + H2O (R00658, EC 4.2.1.11). Catalysed by enolase 1/2/3: PP2015_2113.
(6) Phosphoenolpyruvate <=> Oxaloacetate. Reaction R00345 (PP2015_4118), as in step 3 of module M00173.
(7) Oxaloacetate <=> (S)-Malate. Reaction R00342 (PP2015_2765), as in step 8 of module M00982.
(8) (S)-Malate <=> L-Malyl-CoA. Reaction R01256. No gene is listed for this step.
(9) L-Malyl-CoA <=> Glyoxylate. Reaction R00473. No gene is listed for this step.
(10) Glyoxylate <=> Glycine. Reaction R00588. No gene is listed for this step.

Further reactions
Acetyl-CoA <=> Malonyl-CoA. ATP + Acetyl-CoA + HCO3- <=> ADP + Orthophosphate + Malonyl-CoA (R00742, EC 6.4.1.2). Catalysed by acetyl-CoA carboxylase, biotin carboxylase subunit: PP2015_232; acetyl-CoA carboxylase carboxyl transferase subunit alpha: PP2015_2304; acetyl-CoA carboxylase carboxyl transferase subunit beta: PP2015_2080; acetyl-CoA carboxylase biotin carboxyl carrier protein: PP2015_233.
3-Hydroxypropionyl-CoA <=> Propenoyl-CoA. 3-Hydroxypropionyl-CoA <=> Propenoyl-CoA + H2O (R03045, EC 4.2.1.17). Catalysed by 3-hydroxyacyl-CoA dehydrogenase / enoyl-CoA hydratase / 3-hydroxybutyryl-CoA epimerase: PP2015_2389; 3-hydroxyacyl-CoA dehydrogenase / enoyl-CoA hydratase / 3-hydroxybutyryl-CoA epimerase / enoyl-CoA isomerase: PP2015_10.
Propenoyl-CoA <=> Propanoyl-CoA. Propanoyl-CoA + NADP+ <=> Propenoyl-CoA + NADPH + H+ (R00919, EC 1.3.1.-). Catalysed by acrylyl-CoA reductase (NADPH): PP2015_2220, PP2015_913.
Crotonoyl-CoA <=> (S)-3-Hydroxybutanoyl-CoA. (S)-3-Hydroxybutanoyl-CoA <=> Crotonoyl-CoA + H2O (R03026, EC 4.2.1.17). Catalysed by 3-hydroxyacyl-CoA dehydrogenase / enoyl-CoA hydratase / 3-hydroxybutyryl-CoA epimerase: PP2015_2389; 3-hydroxyacyl-CoA dehydrogenase / enoyl-CoA hydratase / 3-hydroxybutyryl-CoA epimerase / enoyl-CoA isomerase: PP2015_10.
(S)-3-Hydroxybutanoyl-CoA <=> Acetoacetyl-CoA. (S)-3-Hydroxybutanoyl-CoA + NAD+ <=> Acetoacetyl-CoA + NADH + H+ (R01975, EC 1.1.1.35). Catalysed by 3-hydroxyacyl-CoA dehydrogenase / enoyl-CoA hydratase / 3-hydroxybutyryl-CoA epimerase: PP2015_2389; 3-hydroxyacyl-CoA dehydrogenase / enoyl-CoA hydratase / 3-hydroxybutyryl-CoA epimerase / enoyl-CoA isomerase: PP2015_10.
Acetoacetyl-CoA <=> Acetyl-CoA. 2 Acetyl-CoA <=> CoA + Acetoacetyl-CoA (R00238, EC 2.3.1.16, 2.3.1.9). Catalysed by acetyl-CoA C-acetyltransferase: PP2015_1689; acetyl-CoA acyltransferase: PP2015_2390, PP2015_9.
Acetoacetyl-CoA <=> (R)-3-Hydroxybutanoyl-CoA. (R)-3-Hydroxybutanoyl-CoA + NADP+ <=> Acetoacetyl-CoA + NADPH + H+ (R01977, EC 1.1.1.36). Catalysed by acetoacetyl-CoA reductase: PP2015_2469.
Oxaloacetate + Acetyl-CoA <=> Citrate. Citrate + CoA <=> Acetyl-CoA + H2O + Oxaloacetate (R00351, EC 2.3.3.1, 2.3.3.5). Catalysed by citrate synthase: PP2015_1763; 2-methylcitrate synthase: PP2015_3496.
Isocitrate <=> Oxalosuccinate. Isocitrate + NADP+ <=> Oxalosuccinate + NADPH + H+ (R01899, EC 1.1.1.42). Catalysed by isocitrate dehydrogenase: PP2015_1489.
Oxalosuccinate <=> 2-Oxoglutarate. Oxalosuccinate <=> 2-Oxoglutarate + CO2 (R00268, EC 1.1.1.42). Catalysed by isocitrate dehydrogenase: PP2015_1489.
2-Oxoglutarate <=> L-Glutamate. L-Glutamate + NADP+ + H2O <=> 2-Oxoglutarate + Ammonia + NADPH + H+ (R00248, EC 1.4.1.13, 1.4.1.4). Catalysed by glutamate dehydrogenase (NADP+): PP2015_1103; glutamate synthase (NADPH) large chain: PP2015_1889; glutamate synthase (NADPH) small chain: PP2015_1888.
5-Oxopentanoate <=> Glutarate. 5-Oxopentanoate + NAD+ + H2O <=> Glutarate + NADH + H+ (R02401, EC 1.2.1.20). Catalysed by succinate-semialdehyde dehydrogenase / glutarate-semialdehyde dehydrogenase: PP2015_2900.
L-Lysine <=> D-Lysine (R00460, EC 5.1.1.10). Catalysed by amino-acid racemase: PP2015_3575.
(R)-2-Hydroxyglutarate <=> 2-Oxoglutarate (R13036, EC 1.1.-.-). Catalysed by (R)-2-hydroxyglutarate dehydrogenase: PP2015_4225.
trans-Cinnamate <=> cis-3-(3-Carboxyethenyl)-3,5-cyclohexadiene-1,2-diol. trans-Cinnamate + Oxygen + NADH + H+ <=> cis-3-(3-Carboxyethenyl)-3,5-cyclohexadiene-1,2-diol + NAD+ (R06783, EC 1.14.12.19). Catalysed by 3-phenylpropionate/trans-cinnamate dioxygenase ferredoxin reductase component: PP2015_459.
5-Carboxy-2-pentenoyl-CoA <=> (3S)-3-Hydroxyadipyl-CoA. 5-Carboxy-2-pentenoyl-CoA + H2O <=> (3S)-3-Hydroxyadipyl-CoA (R06942, EC 4.2.1.17). Catalysed by 3-hydroxyacyl-CoA dehydrogenase / enoyl-CoA hydratase / 3-hydroxybutyryl-CoA epimerase: PP2015_2389; 3-hydroxyacyl-CoA dehydrogenase / enoyl-CoA hydratase / 3-hydroxybutyryl-CoA epimerase / enoyl-CoA isomerase: PP2015_10.
(3S)-3-Hydroxyadipyl-CoA <=> 3-Oxoadipyl-CoA. (3S)-3-Hydroxyadipyl-CoA + NAD+ <=> 3-Oxoadipyl-CoA + NADH + H+ (R06941, EC 1.1.1.35). Catalysed by 3-hydroxyacyl-CoA dehydrogenase / enoyl-CoA hydratase / 3-hydroxybutyryl-CoA epimerase: PP2015_2389; 3-hydroxyacyl-CoA dehydrogenase / enoyl-CoA hydratase / 3-hydroxybutyryl-CoA epimerase / enoyl-CoA isomerase: PP2015_10.
3-Oxoadipyl-CoA <=> Succinyl-CoA. Succinyl-CoA + Acetyl-CoA <=> CoA + 3-Oxoadipyl-CoA (R00829, EC 2.3.1.16). Catalysed by acetyl-CoA acyltransferase: PP2015_2390, PP2015_9.
Acetate <=> Acetyl-CoA. ATP + Acetate + CoA <=> AMP + Diphosphate + Acetyl-CoA (R00235, EC 6.2.1.1). Catalysed by acetyl-CoA synthetase: PP2015_530.
10-Formyltetrahydrofolate <=> 5,10-Methenyltetrahydrofolate. 5,10-Methenyltetrahydrofolate + H2O <=> 10-Formyltetrahydrofolate + H+ (R01655, EC 3.5.4.9). Catalysed by methylenetetrahydrofolate dehydrogenase (NADP+) / methenyltetrahydrofolate cyclohydrolase: PP2015_2545.
5,10-Methenyltetrahydrofolate <=> 5,10-Methylenetetrahydrofolate. 5,10-Methylenetetrahydrofolate + NADP+ <=> 5,10-Methenyltetrahydrofolate + NADPH (R01220, EC 1.5.1.5). Catalysed by methylenetetrahydrofolate dehydrogenase (NADP+) / methenyltetrahydrofolate cyclohydrolase: PP2015_2545.
(2R)-3-Sulfolactate <=> 3-Sulfopyruvate. (2R)-3-Sulfolactate + NAD+ <=> 3-Sulfopyruvate + NADH + H+ (R07136, EC 1.1.1.37). Catalysed by malate dehydrogenase: PP2015_2765.
L-Aspartate <=> 4-Phospho-L-aspartate. ATP + L-Aspartate <=> ADP + 4-Phospho-L-aspartate (R00480, EC 2.7.2.4). Catalysed by aspartate kinase: PP2015_1474, PP2015_3482; bifunctional aspartokinase / homoserine dehydrogenase 1: PP2015_2690; bifunctional aspartokinase / homoserine dehydrogenase 2: PP2015_3005.
4-Phospho-L-aspartate <=> L-Aspartate 4-semialdehyde. L-Aspartate 4-semialdehyde + Orthophosphate + NADP+ <=> 4-Phospho-L-aspartate + NADPH + H+ (R02291, EC 1.2.1.11). Catalysed by aspartate-semialdehyde dehydrogenase: PP2015_2083, PP2015_4222.
5-Carboxymethyl-2-hydroxymuconate <=> 5-Carboxy-2-oxohept-3-enedioate (R04379, EC 5.3.3.10). Catalysed by 5-carboxymethyl-2-hydroxymuconate isomerase: PP2015_1456, PP2015_2813.
D-Altronate <=> 2-Dehydro-3-deoxy-D-gluconate. D-Altronate <=> 2-Dehydro-3-deoxy-D-gluconate + H2O (R01540, EC 4.2.1.7). Catalysed by altronate dehydratase large subunit: PP2015_2375.
3-Oxopropanoate <=> Acetyl-CoA. 3-Oxopropanoate + CoA + NAD+ <=> Acetyl-CoA + CO2 + NADH + H+ (R00705, EC 1.2.1.18, 1.2.1.27). Catalysed by malonate-semialdehyde dehydrogenase (acetylating) / methylmalonate-semialdehyde dehydrogenase: PP2015_1688.
3-Oxopropanoate <=> Acetyl-CoA. 3-Oxopropanoate + CoA + NADP+ <=> Acetyl-CoA + CO2 + NADPH + H+ (R00706, EC 1.2.1.18). Catalysed by malonate-semialdehyde dehydrogenase (acetylating) / methylmalonate-semialdehyde dehydrogenase: PP2015_1688.
D-Fructose 6-phosphate <=> D-Fructose 1,6-bisphosphate. ATP + D-Fructose 6-phosphate <=> ADP + D-Fructose 1,6-bisphosphate (R00756, EC 2.7.1.11). Catalysed by 6-phosphofructokinase 1: PP2015_993.
Oxaloacetate <=> Phosphoenolpyruvate. ATP + Oxaloacetate <=> ADP + Phosphoenolpyruvate + CO2 (R00341, EC 4.1.1.49). Catalysed by phosphoenolpyruvate carboxykinase (ATP): PP2015_3112.
(S)-Malate <=> Pyruvate + CO2. (S)-Malate + NADP+ <=> Pyruvate + CO2 + NADPH + H+ (R00216, EC 1.1.1.40). Catalysed by malate dehydrogenase (oxaloacetate-decarboxylating)(NADP+): PP2015_3008.
Acetaldehyde <=> Acetate. Acetaldehyde + NADP+ + H2O <=> Acetate + NADPH + H+ (R00711, EC 1.2.1.-). Catalysed by aldehyde dehydrogenase: PP2015_1847.
Glycolate <=> Glyoxylate. Glycolate + NADP+ <=> Glyoxylate + NADPH + H+ (R00465, EC 1.1.1.79). Catalysed by glyoxylate/hydroxypyruvate reductase: PP2015_844.
Glycolate <=> Glyoxylate. Glycolate + NAD+ <=> Glyoxylate + NADH + H+ (R00717, EC 1.1.1.29). Catalysed by glycerate dehydrogenase: PP2015_2426.
Fumarate + Acetoacetate <=> 4-Fumarylacetoacetate. Acetoacetate + Fumarate <=> 4-Fumarylacetoacetate + H2O (R01364, EC 3.7.1.2). Catalysed by fumarylacetoacetase: PP2015_1009.
(S)-Malate <=> Glyoxylate. (S)-Malate + CoA <=> Acetyl-CoA + H2O + Glyoxylate (R00472, EC 2.3.3.9). Catalysed by malate synthase: PP2015_3398.
Pyruvate <=> Phosphoenolpyruvate. ATP + Pyruvate <=> ADP + Phosphoenolpyruvate (R00200, EC 2.7.1.40). Catalysed by pyruvate kinase: PP2015_1663.
Phosphonoacetaldehyde <=> Acetaldehyde. Phosphonoacetaldehyde + H2O <=> Acetaldehyde + Orthophosphate (R00747, EC 3.11.1.1). Catalysed by phosphonoacetaldehyde hydrolase: PP2015_1426.
